One subsystem of Path2Models BMID000000142436, a genome-scale metabolic model of Liberibacter crescens (strain BT-1): 5 reactions and 4 genes.
The model assigns no subsystems; reactions are grouped by the KEGG pathway of their KEGG reaction, so a group may be only a fragment of its pathway. Arrows are two-way because the pipeline did not curate directions.

- alpha-D-glucose 6-phosphate(2-) ⇌ alpha-D-glucose 1-phosphate(2-) in the intracellular. alpha-D-Glucose 1-phosphate 1,6-phosphomutase (EC 5.4.2.10, 5.4.2.2, 5.4.2.5, 5.4.2.6, 5.4.2.8), encoded by B488_06740. KEGG R00959.
- H(+) + diphosphate(3-) + UDP-D-glucose(2-) ⇌ H(+) + UTP (3-) + alpha-D-glucose 1-phosphate(2-) in the intracellular. UTP:alpha-D-glucose-1-phosphate uridylyltransferase (EC 2.7.7.9), encoded by B488_02160. KEGG R00289.
- H(+) + alpha-D-glucose 6-phosphate(2-) + ADP ⇌ ATP + alpha-D-glucose in the intracellular. ATP:alpha-D-glucose 6-phosphotransferase (EC 2.7.1.1, 2.7.1.2), encoded by B488_06980. KEGG R01786.
- H2O + alpha-D-glucose 6-phosphate(2-) ⇌ phosphate + alpha-D-glucose in the intracellular. alpha-D-Glucose 6-phosphate phosphohydrolase (EC 3.1.3.9), encoded by B488_06980. KEGG R01788.
- UDP-D-glucose(2-) ⇌ UDP-alpha-D-galactose in the intracellular. UDP-glucose 4-epimerase (EC 5.1.3.2), encoded by B488_03230. KEGG R00291.

Subsystem: Galactose metabolism